One subsystem of SRR9274600.asm1 (Gibbons-Lab/2021_microbiome_course_data), a genome-scale metabolic model of an organism or community that the file does not name: 15 reactions and 21 genes.
The model file names no subsystems; reactions are grouped by the subsystem or pathway that their identifiers have in BiGG, VMH, KEGG or MetaCyc, so a group may be only a fragment of its pathway.

- L-Aspartate + ATP <-> 4-Phospho-L-aspartate + ADP in the cytosol. Aspartate kinase (EC 2.7.2.4), encoded by k141_202_14 or k141_51_3.
- L-Aspartate 4-semialdehyde + Nicotinamide adenine dinucleotide phosphate + Phosphate <-> 4-Phospho-L-aspartate + H+ + Nicotinamide adenine dinucleotide phosphate - reduced in the cytosol. Aspartate-semialdehyde dehydrogenase (EC 1.2.1.11), encoded by k141_94_150.
- L-Allo-threonine + Nicotinamide adenine dinucleotide phosphate <-> L-2-Amino-3-oxobutanoate + H+ + Nicotinamide adenine dinucleotide phosphate - reduced in the cytosol. L-allo-threonine dehydrogenase (EC 1.1.1.381), encoded by k141_125_32.
- L-Homoserine + Nicotinamide adenine dinucleotide phosphate <-> L-Aspartate 4-semialdehyde + H+ + Nicotinamide adenine dinucleotide phosphate - reduced in the cytosol. Homoserine dehydrogenase (NADPH) (EC 1.1.1.3), encoded by k141_51_3.
- L-Aspartate 4-semialdehyde + Pyruvate -> 2,3-Dihydrodipicolinate + 2 H2O + H+ in the cytosol. Dihydrodipicolinate synthase, encoded by k141_170_2.
- 2,3-Dihydrodipicolinate + H+ + Nicotinamide adenine dinucleotide phosphate - reduced -> Nicotinamide adenine dinucleotide phosphate + 2,3,4,5-Tetrahydrodipicolinate in the cytosol. Dihydrodipicolinate reductase (NADPH) (EC 1.3.1.26), encoded by k141_176_81.
- H2O + Succinyl-CoA + 2,3,4,5-Tetrahydrodipicolinate -> Coenzyme A + N-Succinyl-2-L-amino-6-oxoheptanedioate in the cytosol. Tetrahydrodipicolinate succinylase (EC 2.3.1.117), encoded by k141_125_112.
- 2-Oxoglutarate + N-Succinyl-LL-2,6-diaminoheptanedioate <-> L-Glutamate + N-Succinyl-2-L-amino-6-oxoheptanedioate in the cytosol. Succinyldiaminopimelate transaminase (EC 2.6.1.17), encoded by k141_109_203 or k141_142_28 or k141_159_54 or k141_21_38 or k141_51_15 or k141_62_56.
- H2O + L-Threonine O-3-phosphate -> Phosphate + L-Threonine in the periplasm. Phospho-L-threonine phosphatase (periplasmic) (EC 3.1.3), encoded by k141_59_101.
- H2O + N-Succinyl-LL-2,6-diaminoheptanedioate -> LL-2,6-Diaminoheptanedioate + Succinate in the cytosol. Succinyl-diaminopimelate desuccinylase (EC 3.5.1.18), encoded by k141_106_66.
- LL-2,6-Diaminoheptanedioate <-> Meso-2,6-Diaminoheptanedioate in the cytosol. Diaminopimelate epimerase (EC 5.1.1.7), encoded by k141_189_22.
- Meso-2,6-Diaminoheptanedioate + H+ -> CO2 + L-Lysine in the cytosol. Diaminopimelate decarboxylase (EC 4.1.1.20), encoded by k141_202_13.
- L-Allo-threonine -> Acetaldehyde + Glycine in the cytosol. L-allo-Threonine Aldolase, encoded by k141_118_62 or k141_53_77.
- H2O + O-Phospho-L-homoserine -> Phosphate + L-Threonine in the cytosol. Threonine synthase (EC 4.2.3.1), encoded by k141_51_1.
- L-Threonine -> Acetaldehyde + Glycine in the cytosol. Threonine aldolase (EC 4.1.2.48, 4.1.2.5), encoded by k141_118_62 or k141_202_158 or k141_53_77.

Subsystem: Threonine and Lysine Metabolism